pairedModel_B2R09_Kbase.sbml_I3M17_Kbase (ashi198/FBA_analysis): genome-scale metabolic model of an organism or community that the file does not name
File pairedModel_B2R09_Kbase.sbml_I3M17_Kbase.sbml.mat in the GitHub repository ashi198/FBA_analysis.

The model has 2468 reactions, 2360 metabolites and 0 genes. Metabolites by compartment: cytosol_0 2047, extracellular space 187, compartment u 126.
The model file names no subsystems; reactions are grouped by the subsystem or pathway that their identifiers have in BiGG, VMH, KEGG or MetaCyc, so a group may be only a fragment of its pathway.

Subsystems (reactions, genes):
- Reactions with no subsystem: 1921, 0
- Transport: 226, 0
- Transport, intercellular: 187, 0
- Exchange: 126, 0
- Exchange and demand reactions: 6, 0
- Demand: 2, 0

Biomass reaction GramNegativeBiomass auto biomass: 40.1102 ATP + 0.50987 Glycine + 0.00280616 GSH + 0.00280616 NAD + 0.179456 L Serine + 0.00280616 CoA + 0.00280616 UDP N acetylglucosamine + 0.219088 L Glutamate + 0.0761465 L Cysteine + 0.0204715 dCTP + 0.00280616 TPP + 35.5403 H2O + 0.00280616 NADP + 0.00280616 S Adenosyl L methionine + 0.00280616 ACP + DNA replication + 0.00280616 Ubiquinone 8 + 0.200831 L Aspartate + 0.0841036 CTP + 0.00280616 10 Formyltetrahydrofolate + 0.00280616 FAD + 0.00280616 Putrescine + 0.00280616 5 Methyltetrahydrofolate + 0.154519 L Phenylalanine + 0.00280616 Pyridoxal phosphate + 0.0792636 L Histidine + 0.127801 L Methionine + 0.135407 GTP + 0.427934 L Alanine + 0.00280616 Menaquinone 8 + 0.00280616 Cu2 plus + 0.00280616 Tetrahydrofolate + 0.246697 L Arginine + 0.0908319 UTP + 0.375389 L Leucine + 0.0115653 TTP + 0.219088 L Glutamine + 0.184355 L Proline + 0.0204715 dGTP + 0.00280616 K plus + 0.120677 L Tyrosine + 0.00280616 Heme + 0.00280616 Riboflavin + 0.00280616 FMN + 0.241799 L Isoleucine + 0.00280616 Zn2 plus + 0.0115653 dATP + 0.211073 L Threonine + RNA transcription + 0.352233 L Valine + 0.00280616 Spermidine + 0.00280616 Sulfate + 0.285438 L Lysine + 0.00280616 BIOT + Protein biosynthesis + 0.00280616 2 Demethylmenaquinone 8 + 0.0311453 Phosphatidylglycerol dioctadecanoyl + 0.0472019 L Tryptophan + 0.00280616 fe3 + 0.200831 L Asparagine + 0.00280616 Mg + 0.00280616 Co2 plus + 0.00280616 Calomide + 0.00280616 Fe2 plus + 0.00280616 Siroheme + 0.0250106 Bactoprenyl diphosphate + 0.0250106 Peptidoglycan polymer n subunits + 0.00280616 Ca2 plus + 0.00280616 Mn2 plus + 0.0311453 Stearoylcardiolipin B subtilis + 0.0250106 core oligosaccharide lipid A + 0.0311453 phosphatidylethanolamine dioctadecanoyl + 0.00280616 Cl => 0.484592 PPi + 40 H plus + 40 ADP + 39.9972 Phosphate + 0.00280616 apo ACP + 0.00280616 Cobinamide + 0.00280616 Dimethylbenzimidazole + 0.0250106 Peptidoglycan polymer n 1 subunits + Biomass

Biomass reaction GramNegativeBiomass auto biomass: 0.00280616 TPP + 0.179456 L Serine + 0.00280616 CoA + 40.1102 ATP + 0.00280616 UDP N acetylglucosamine + 0.00280616 NAD + 0.0123374 dCTP + 0.00280616 NADP + 35.5403 H2O + 0.00280616 ACP + DNA replication + 0.00280616 Ubiquinone 8 + 0.50987 Glycine + 0.200831 L Aspartate + 0.135407 GTP + 0.00280616 Sulfate + 0.0841036 CTP + 0.0761465 L Cysteine + 0.219088 L Glutamate + 0.00280616 10 Formyltetrahydrofolate + 0.00280616 5 Methyltetrahydrofolate + 0.00280616 S Adenosyl L methionine + 0.0197078 dATP + 0.154519 L Phenylalanine + 0.427934 L Alanine + 0.00280616 Pyridoxal phosphate + 0.219088 L Glutamine + 0.200831 L Asparagine + 0.00280616 Menaquinone 8 + 0.00280616 2 Demethylmenaquinone 8 + 0.0311453 phosphatidylethanolamine dioctadecanoyl + 0.00280616 Ca2 plus + 0.00280616 Cu2 plus + 0.00280616 Tetrahydrofolate + 0.246697 L Arginine + 0.0908319 UTP + 0.0197078 TTP + 0.184355 L Proline + 0.0123374 dGTP + 0.00280616 K plus + 0.120677 L Tyrosine + 0.127801 L Methionine + 0.00280616 Heme + 0.00280616 Riboflavin + 0.00280616 FMN + 0.241799 L Isoleucine + 0.211073 L Threonine + RNA transcription + 0.352233 L Valine + 0.0472019 L Tryptophan + 0.375389 L Leucine + 0.00280616 BIOT + Protein biosynthesis + 0.0792636 L Histidine + 0.00280616 FAD + 0.285438 L Lysine + 0.00280616 Mg + 0.00280616 Fe2 plus + 0.00280616 Co2 plus + 0.00280616 Putrescine + 0.00280616 GSH + 0.00280616 Zn2 plus + 0.00280616 fe3 + 0.00280616 Cl + 0.00280616 Calomide + 0.00280616 Siroheme + 0.0250106 Bactoprenyl diphosphate + 0.0250106 Peptidoglycan polymer n subunits + 0.0250106 core oligosaccharide lipid A + 0.0311453 Phosphatidylglycerol dioctadecanoyl + 0.00280616 Mn2 plus + 0.00280616 Spermidine + 0.0311453 Stearoylcardiolipin B subtilis => 0.484608 PPi + 40 H plus + 40 ADP + 39.9972 Phosphate + 0.00280616 apo ACP + 0.00280616 Cobinamide + 0.0250106 Peptidoglycan polymer n 1 subunits + 0.00280616 Dimethylbenzimidazole + Biomass